One subsystem of Faecimonas_intestinavium_corn_gapFilled_adapted (ParkinsonLab/Chicken_microbiome), a genome-scale metabolic model of an organism or community that the file does not name: 8 reactions and 2 genes.

1. UDPglucose 4-epimerase, EC 5.1.3.2
   UDP-glucose <=> UDP-galactose  (cytosol)
   Genes: k141_472_16361_15375
   MetaNetX MNXR105057

2. UDP-N-acetyl-D-glucosamine 4-epimerase, EC 5.1.3.7
   UDP-N-acetylglucosamine <=> UDP-N-acetyl-D-galactosamine  (cytosol)
   Genes: k141_472_16361_15375
   KEGG R00418; MetaNetX MNXR105027

3. alpha-D-Glucose 1-phosphate 1,6-phosphomutase, EC 5.4.2.2, 2.7.5.1
   Glucose-1-phosphate <=> D-glucose-6-phosphate  (cytosol)
   Genes: k141_185_2455_3771
   KEGG R08639; MetaNetX MNXR102548

4. D-Ribose 1,5-phosphomutase, EC 5.4.2.2, 2.7.5.1
   Ribose 1-phosphate <=> ribose-5-phosphate  (cytosol)
   Genes: k141_185_2455_3771
   MetaNetX MNXR106810

5. dTDPglucose 4-epimerase, EC 5.1.3.2
   dTDPglucose <=> dTDP-galactose  (cytosol)
   Genes: k141_472_16361_15375
   KEGG R02984; MetaNetX MNXR107867

6. alpha-D-Hexose 1-phosphate 1,6-phosphomutase, EC 5.4.2.2, 2.7.5.1
   alpha-D-Hexose 1-phosphate <=> alpha-D-Hexose 6-phosphate  (cytosol)
   Genes: k141_185_2455_3771
   KEGG R03319; MetaNetX MNXR108091

7. alpha-D-glucose 1,6-phosphomutase, EC 5.4.2.2, 2.7.5.1
   Glucose-1-phosphate <=> beta-D-Glucose 6-phosphate  (cytosol)
   Genes: k141_185_2455_3771

8. D-Ribose 1,5-phosphomutase, EC 5.4.2.2, 2.7.5.1
   Ribose 1-phosphate <=> alpha-D-Ribose 5-phosphate  (cytosol)
   Genes: k141_185_2455_3771

Genes: k141_472_16361_15375, k141_185_2455_3771

Subsystem: D-galactose degradation I (Leloir pathway)